One subsystem of Kluyvera_ascorbata_ATCC_33433 (opencobra/cobratoolbox), a genome-scale metabolic model of Kluyvera ascorbata ATCC 33433: 8 reactions and 12 genes.

reaction | equation | compartment | EC | gene rule | PMID
glutamate racemase | D-Glutamate <-> L-glutamate(1-) | cytosol | 5.1.1.3 | g.241367.CDS.4458 or g.241367.CDS.3743 | -
4-aminobutyrate transaminase | 4-Aminobutanoate + 2-Oxoglutarate <-> L-glutamate(1-) + Succinic semialdehyde | cytosol | - | g.241367.CDS.2012 | -
glutamine synthetase | Ammonium + L-glutamate(1-) + ATP -> H+ + phosphate + ADP + L-glutamine | cytosol | 6.3.1.2 | g.241367.CDS.537 | -
glutaminase | H2O + L-glutamine -> Ammonium + L-glutamate(1-) | cytosol | 1.4.1.13, 1.4.7.1, 3.5.1.2 | g.241367.CDS.2214 | -
glutamate dehydrogenase (NADP) | H2O + NADP+ + L-glutamate(1-) <-> H+ + Ammonium + NADPH + 2-Oxoglutarate | cytosol | 1.4.1.13, 1.4.1.3, 1.4.1.4 | g.241367.CDS.3058 | -
L-Glutamate:NADP+ oxidoreductase (transaminating) | NADP+ + 2 L-glutamate(1-) <-> H+ + NADPH + 2-Oxoglutarate + L-glutamine | cytosol | - | (g.241367.CDS.734 or g.241367.CDS.2782 or g.241367.CDS.309) and (g.241367.CDS.988 or g.241367.CDS.3403) | -
1-pyrroline-5-carboxylate dehydrogenase | 2 H2O + NAD+ + 1-Pyrroline-5-carboxylate -> H+ + NADH + L-glutamate(1-) | cytosol | 1.2.1.88, 1.5.1.12 | g.241367.CDS.3796 | -
1-pyrroline-5-carboxylate dehydrogenase | H2O + NAD+ + L-Glutamate 5-semialdehyde -> 2 H+ + NADH + L-glutamate(1-) | cytosol | 1.2.1.88, 1.5.1.12 | g.241367.CDS.3796 | -

Subsystem: Glutamate metabolism